BiGGr 562_45680: genome-scale metabolic model of Escherichia coli (genome 562.45680)
A strain model in the BiGGr repository.

The model has 2732 reactions, 1938 metabolites and 1494 genes. Metabolites by compartment: cytosol 1129, periplasm 467, extracellular space 342.
The model file names no subsystems; reactions are grouped by the subsystem or pathway that their identifiers have in BiGG, VMH, KEGG or MetaCyc, so a group may be only a fragment of its pathway.

Subsystems (reactions, genes):
- Reactions with no subsystem: 579, 251
- Exchange and demand reactions: 337, 0
- Transport, Inner Membrane: 301, 270
- Transport, Outer Membrane Porin: 268, 8
- Alternate Carbon Metabolism: 208, 198
- Cofactor and Prosthetic Group Biosynthesis: 145, 133
- Transport: 132, 99
- Nucleotide Salvage Pathway: 128, 83
- Inorganic Ion Transport and Metabolism: 68, 69
- Cell Envelope Biosynthesis: 54, 40
- Oxidative Phosphorylation: 49, 94
- Glycerophospholipid metabolism: 39, 11
- Transport, Outer Membrane: 39, 21
- Arginine and proline metabolism: 38, 39
- Membrane Lipid Metabolism: 29, 10
- Purine and Pyrimidine Biosynthesis: 26, 21
- Tyrosine, Tryptophan, and Phenylalanine Metabolism: 24, 24
- Lipopolysaccharide Biosynthesis / Recycling: 22, 23
- Threonine and Lysine Metabolism: 19, 25
- Glycolysis / Gluconeogenesis: 18, 32
- Glycine and Serine Metabolism: 18, 20
- Valine, leucine, and isoleucine metabolism: 16, 16
- Nitrogen metabolism: 14, 12
- Methionine Metabolism: 14, 10
- Citric Acid Cycle: 12, 21
- Cysteine Metabolism: 12, 20
- Pentose phosphate pathway: 12, 13
- Nucleotide Metabolism: 9, 9
- Pyruvate metabolism: 9, 34
- Methylglyoxal Metabolism: 9, 9
- Alanine and Aspartate Metabolism: 8, 12
- Histidine metabolism: 8, 9
- Metabolite Repair: 8, 2
- Anaplerotic Reactions: 7, 10
- Folate Metabolism: 7, 8
- Cofactor and Prosthetic Group Metabolism: 5, 7
- Glyoxylate Metabolism: 5, 4
- Murein Recycling: 5, 5
- Glutamate metabolism: 4, 6
- Purine metabolism: 3, 2
- Amino Acid Metabolism: 2, 2
- Carbohydrates and related molecules: 2, 3
- Alternate Carbon: 2, 1
- Inorganic polyphosphates metabolism: 1, 3
- Vitamins & Cofactor Biosynthesis: 1, 1
- Nicotinate and nicotinamide metabolism: 1, 2
- Cell Wall/Membrane/Envelope Metabolism: 1, 1
- Folate biosynthesis: 1, 1
- Nucleotides and nucleic acids: 1, 0
- Carbohydrate Metabolism: 1, 1
- Pyrimidine metabolism: 1, 2
- Glycine, serine and threonine metabolism: 1, 1
- Alternate Carbon and Nitrogen source, Amines and Polyamines Metabolism: 1, 1
- Galactose metabolism: 1, 1
- Amino acids and related molecules: 1, 1
- ROS Detoxification: 1, 2
- Other Amino Acid Metabolism: 1, 1
- Biomass and maintenance functions: 1, 0
- Benzoate degradation: 1, 1
- Glutathione metabolism: 1, 1
- Vitamin B6 metabolism: 1, 1

Biomass reaction Biomass reaction: 0.000223 (6R)-10-formyltetrahydrofolate(2-) [cytosol] + 2.6e-05 di-mu-sulfido-diiron(2+) [cytosol] + 0.000223 3-(all-trans-octaprenyl)benzene-1,2-diol [cytosol] + 0.00026 tetra-mu3-sulfido-tetrairon(2+) [cytosol] + 0.513689 L-alanine [cytosol] + 0.000223 (S)-S-adenosyl-L-methionine [cytosol] + 0.295792 L-argininium(1+) [cytosol] + 0.241055 L-asparagine [cytosol] + 0.241055 L-aspartate(1-) [cytosol] + 75.5522 ATP(4-) [cytosol] + 2e-06 biotinate [cytosol] + 0.005205 calcium(2+) [cytosol] + 0.005205 chloride [cytosol] + 0.000576 coenzyme A(4-) [cytosol] + 2.5e-05 cobalt(2+) [cytosol] + 0.133508 CTP(4-) [cytosol] + 0.000709 copper(2+) [cytosol] + 0.09158 L-cysteine zwitterion [cytosol] + 0.026166 dATP(4-) [cytosol] + 0.027017 dCTP(4-) [cytosol] + 0.027017 dGTP(4-) [cytosol] + 0.026166 dTTP(4-) [cytosol] + 0.000223 Flavin adenine dinucleotide oxidized [cytosol] + 0.006715 iron(2+) [cytosol] + 0.007808 iron(3+) [cytosol] + 0.26316 L-glutamine [cytosol] + 0.26316 L-glutamate(1-) [cytosol] + 0.612638 glycine [cytosol] + 0.215096 GTP(4-) [cytosol] + 70.0288 water [cytosol] + 0.094738 L-histidine zwitterion [cytosol] + 0.290529 L-isoleucine zwitterion [cytosol] + 0.195193 potassium(1+) [cytosol] + 0.019456 (KDO)2-lipid IVA(6-) [extracellular space] + 0.450531 L-leucine zwitterion [cytosol] + 0.343161 L-lysinium(1+) [cytosol] + 0.153686 L-methionine [cytosol] + 0.008675 magnesium(2+) [cytosol] + 0.000223 (6R)-5,10-methylenetetrahydrofolate(2-) [cytosol] + 0.000691 manganese(2+) [cytosol] + 7e-06 molybdate [cytosol] + 0.013894 Two disacharide linked murein units, pentapeptide crosslinked tetrapeptide (A2pm->D-ala) (middle of chain) [periplasm] + 0.001831 NAD(1-) [cytosol] + 0.000447 NADP(3-) [cytosol] + 0.013013 ammonium [cytosol] + 0.000323 nickel(2+) [cytosol] + 0.063814 1,2-dihexadecanoyl-sn-glycero-3-phosphoethanolamine zwitterion [periplasm] + 0.075214 Phosphatidylethanolamine (dihexadec-9enoyl, n-C16:1) [periplasm] + 0.185265 L-phenylalanine zwitterion [cytosol] + 0.000223 ferroheme b(2-) [cytosol] + 0.221055 L-proline [cytosol] + 0.000223 pyridoxal 5'-phosphate(2-) [cytosol] + 0.000223 riboflavin [cytosol] + 0.215792 L-serine [cytosol] + 0.000223 siroheme(8-) [cytosol] + 0.004338 sulfate [cytosol] + 9.8e-05 succinyl-CoA(5-) [cytosol] + 0.000223 (6S)-5,6,7,8-tetrahydrofolate(2-) [cytosol] + 0.000223 thiamine(1+) diphosphate(3-) [cytosol] + 0.253687 L-threonine zwitterion [cytosol] + 0.056843 L-tryptophan zwitterion [cytosol] + 0.137896 L-tyrosine [cytosol] + 5.5e-05 ditrans,polycis-undecaprenyl diphosphate(3-) [cytosol] + 0.144104 UTP(4-) [cytosol] + 0.423162 L-valine zwitterion [cytosol] + 0.000341 zinc(2+) [cytosol] => 75.3772 ADP(3-) [cytosol] + 75.3772 hydron [cytosol] + 75.3732 hydrogenphosphate [cytosol] + 0.773903 diphosphate(3-) [cytosol]

Biomass reaction Biomass reaction: 0.000223 (6R)-10-formyltetrahydrofolate(2-) [cytosol] + 0.000223 2-demethylmenaquinol-8 [cytosol] + 2.5e-05 di-mu-sulfido-diiron(2+) [cytosol] + 0.000248 tetra-mu3-sulfido-tetrairon(2+) [cytosol] + 0.000223 5-Methyltetrahydrofolate [cytosol] + 0.000279 acetyl-CoA(4-) [cytosol] + 0.000223 cobamamide [cytosol] + 0.499149 L-alanine [cytosol] + 0.000223 (S)-S-adenosyl-L-methionine [cytosol] + 0.28742 L-argininium(1+) [cytosol] + 0.234232 L-asparagine [cytosol] + 0.234232 L-aspartate(1-) [cytosol] + 75.5522 ATP(4-) [cytosol] + 2e-06 biotinate [cytosol] + 0.004952 calcium(2+) [cytosol] + 0.000223 chorismate(2-) [cytosol] + 0.004952 chloride [cytosol] + 0.002944 Cardiolipin (tetrahexadecanoyl, n-C16:0) [periplasm] + 0.00229 Cardiolipin (tetrahexadec-9-enoyl, n-C16:1) [periplasm] + 0.00118 Cardiolipin (tetraoctadec-11-enoyl, n-C18:1) [periplasm] + 0.000168 coenzyme A(4-) [cytosol] + 2.4e-05 cobalt(2+) [cytosol] + 0.008151 Core oligosaccharide lipid A [extracellular space] + 0.129799 CTP(4-) [cytosol] + 0.000674 copper(2+) [cytosol] + 0.088988 L-cysteine zwitterion [cytosol] + 0.024805 dATP(4-) [cytosol] + 0.025612 dCTP(4-) [cytosol] + 0.025612 dGTP(4-) [cytosol] + 0.024805 dTTP(4-) [cytosol] + 0.000223 enterobactin [cytosol] + 0.000223 Flavin adenine dinucleotide oxidized [cytosol] + 0.006388 iron(2+) [cytosol] + 0.007428 iron(3+) [cytosol] + 0.255712 L-glutamine [cytosol] + 0.255712 L-glutamate(1-) [cytosol] + 0.595297 glycine [cytosol] + 0.154187 Glycogen [cytosol] + 0.000223 glutathionate(1-) [cytosol] + 0.209121 GTP(4-) [cytosol] + 70.0288 water [cytosol] + 0.000223 ferroheme o(2-) [cytosol] + 0.092056 L-histidine zwitterion [cytosol] + 0.282306 L-isoleucine zwitterion [cytosol] + 0.18569 potassium(1+) [cytosol] + 0.437778 L-leucine zwitterion [cytosol] + 3e-06 Lipoate (protein bound) [cytosol] + 0.333448 L-lysinium(1+) [cytosol] + 3.1e-05 malonyl-CoA(5-) [cytosol] + 0.149336 L-methionine [cytosol] + 0.008253 magnesium(2+) [cytosol] + 0.000223 (6R)-5,10-methylenetetrahydrofolate(2-) [cytosol] + 0.000658 manganese(2+) [cytosol] + 7e-06 molybdate [cytosol] + 7e-06 Molybdopterin cytosine dinucleotide [cytosol] + 7e-06 Molybdopterin guanine dinucleotide [cytosol] + 0.000223 menaquinol-8 [cytosol] + 0.001345 Two linked disacharide tripeptide murein units (uncrosslinked, middle of chain) [periplasm] + 0.000605 Two disacharide linked murein units, tripeptide crosslinked tetrapeptide (A2pm->D-ala) (middle of chain) [periplasm] + 0.005381 Two linked disacharide tetrapeptide murein units (uncrosslinked, middle of chain) [periplasm] + 0.005448 Two disacharide linked murein units, tetrapeptide corsslinked tetrapeptide (A2pm->D-ala) (middle of chain) [periplasm] + 0.000673 Three disacharide linked murein units (tetrapeptide crosslinked tetrapeptide (A2pm->D-ala) & tetrapeptide corsslinked tetrapeptide (A2pm->D-ala)) (middle of chain) [periplasm] + 0.001787 NAD(1-) [cytosol] + 4.5e-05 NADH(2-) [cytosol] + 0.000112 NADP(3-) [cytosol] + 0.000335 NADPH(4-) [cytosol] + 0.012379 ammonium [cytosol] + 0.000307 nickel(2+) [cytosol] + 0.044164 1,2-dihexadecanoyl-sn-glycero-3-phosphoethanolamine zwitterion [periplasm] + 0.03435 Phosphatidylethanolamine (dihexadec-9enoyl, n-C16:1) [periplasm] + 0.017704 Phosphatidylethanolamine (dioctadec-11-enoyl, n-C18:1) [periplasm] + 0.010599 Phosphatidylglycerol (dihexadecanoyl, n-C16:0) [periplasm] + 0.008244 Phosphatidylglycerol (dihexadec-9-enoyl, n-C16:1) [periplasm] + 0.004249 Phosphatidylglycerol (dioctadec-11-enoyl, n-C18:1) [periplasm] + 0.180021 L-phenylalanine zwitterion [cytosol] + 0.000223 ferroheme b(2-) [cytosol] + 0.214798 L-proline [cytosol] + 0.03327 1,4-butanediammonium [cytosol] + 0.000223 pyridoxal 5'-phosphate(2-) [cytosol] + 0.000223 ubiquinol-8 [cytosol] + 0.000223 riboflavin [cytosol] + 0.209684 L-serine [cytosol] + 0.000223 siroheme(8-) [cytosol] + 0.004126 sulfate [cytosol] + 0.006744 spermidine(3+) [cytosol] + 9.8e-05 succinyl-CoA(5-) [cytosol] + 0.000223 (6S)-5,6,7,8-tetrahydrofolate(2-) [cytosol] + 0.000223 thiamine(1+) diphosphate(3-) [cytosol] + 0.246506 L-threonine zwitterion [cytosol] + 0.055234 L-tryptophan zwitterion [cytosol] + 0.133993 L-tyrosine [cytosol] + 5.5e-05 ditrans,polycis-undecaprenyl diphosphate(3-) [cytosol] + 0.140101 UTP(4-) [cytosol] + 0.411184 L-valine zwitterion [cytosol] + 0.000324 zinc(2+) [cytosol] => 75.3772 ADP(3-) [cytosol] + 75.3772 hydron [cytosol] + 75.3732 hydrogenphosphate [cytosol] + 0.749831 diphosphate(3-) [cytosol]